Pathway: Protein export - Staphylococcus aureus MS4
KEGG pathway sams03060
Organism: Staphylococcus aureus MS4 (Prokaryotes > Bacteria > Bacilli > Staphylococcus)
Genes are placed on KEGG's reference pathway by orthology. The organism may not use every step.
Class: Genetic Information Processing > Folding, sorting and degradation

The protein export is the active transport of proteins from the cytoplasm to the exterior of the cell, or to the periplasmic compartment in Gram-negative bacteria. The sec dependent pathway is the general protein export system that transports newly synthesized proteins into or across the cell membrane. The translocation channel is formed from a conserved trimeric membrane protein complex, called the Sec61/SecY complex. The twin-arginine translocation (Tat) pathway is another protein transport system that transports folded proteins in bacteria, archaea, and chloroplasts. Many Tat systems comprise three functionally different membrane proteins, TatA, TatB, and TatC, but TatA and TatE seem to have overlapping functions, with TatA having by far the more important role.

Genes
- NI36_10985: preprotein translocase subunit SecY [K03076]
- secY (NI36_13345): preprotein translocase subunit SecY [K03076]
- NI36_02660: preprotein translocase subunit SecE [K03073]
- NI36_03960: preprotein translocase subunit SecG [K03075]
- NI36_08800: preprotein translocase subunit SecD [K12257]
- NI36_08805: preprotein translocase subunit YajC [K03210]
- NI36_10230: membrane protein [K03217]
- NI36_03805: preprotein translocase subunit SecA [K03070; EC 7.4.2.8]
- NI36_13325: preprotein translocase subunit SecA [K03070; EC 7.4.2.8]
- NI36_06020: signal recognition particle [K03106; EC 3.6.5.4]
- NI36_06010: cell division protein FtsY [K03110]
- NI36_01640: preprotein translocase subunit TatA [K03116]
- NI36_01635: preprotein translocase subunit TatB [K03118]
- NI36_04565: signal peptidase I [K03100; EC 3.4.21.89]
- NI36_04570: signal peptidase IB [K03100; EC 3.4.21.89]
- NI36_05810: signal peptidase II [K03101; EC 3.4.23.36]
